NAD metabolism in Peptostreptococcus stomatis DSM 17678
Subsystem of Peptostreptococcus_stomatis_DSM_17678 (opencobra/cobratoolbox), a genome-scale metabolic model of Peptostreptococcus stomatis DSM 17678. It holds 19 reactions and 13 genes.

reaction | equation | compartment | EC | gene rule | PMID
ASPO1: L-aspartate oxidase | L-aspartate(1-) + Water + O2 => Hydrogen peroxide + Ammonium + Oxaloacetate | cytosol | 1.4.3.16, 1.4.3.2 | g.2602.peg.308 | -
ASPO5: L-aspartate oxidase | L-aspartate(1-) + Fumarate => proton + Iminoaspartate + Succinate | cytosol | 1.5.99 | - | -
QULNS: quinolinate synthase | Dihydroxyacetone phosphate + Iminoaspartate => 2 Water + hydrogenphosphate + quinolinate(2-) | cytosol | 2.5.1.72 | 596315.3.peg.1650 | -
NNDPR: Nicotinate-Nucleotide Diphosphorylase (Carboxylating) | 2 proton + 5-Phospho-alpha-D-ribose 1-diphosphate + quinolinate(2-) => carbon dioxide + Nicotinate D-ribonucleotide + Diphosphate | cytosol | 2.4.2.19 | 596315.3.peg.1652 | -
NNATr: Nicotinate-Nucleotide Adenylyltransferase | ATP + proton + Nicotinate D-ribonucleotide => Deamino-NAD+ + Diphosphate | cytosol | 2.7.7.1, 2.7.7.18 | 596315.3.peg.34 | -
NADS1: NAD synthase (nh3) | ATP + Deamino-NAD+ + Ammonium => AMP + proton + Nicotinamide adenine dinucleotide + Diphosphate | cytosol | 6.3.1.5, 6.3.5.1 | 596315.3.peg.983 | -
NADS2: NAD Synthase (Glutamine-Hydrolysing) | ATP + Deamino-NAD+ + L-glutamine + Water => AMP + L-glutamate(1-) + proton + Nicotinamide adenine dinucleotide + Diphosphate | cytosol | 6.3.5.1 | - | -
NNDMBRT: Nicotinate-nucleotide dimethylbenzimidazole phosphoribosyltransferase | 5,6-Dimethylbenzimidazole + Nicotinate D-ribonucleotide => N1-(5-Phospho-alpha-D-ribosyl)-5,6-dimethylbenzimidazole + proton + Nicotinate | cytosol | 2.4.2.21 | g.2602.peg.1366 | -
NAPRT: NAPRTase | proton + Nicotinate + 5-Phospho-alpha-D-ribose 1-diphosphate => Nicotinate D-ribonucleotide + Diphosphate | cytosol | 2.4.2.11 | g.2602.peg.1168 | -
NP1_r: nucleotide phosphatase | proton + Nicotinate + alpha-D-Ribose 1-phosphate <=> Nicotinate D-ribonucleoside + hydrogenphosphate | cytosol | 2.4.2.1 | g.2602.peg.270 or g.2602.peg.1434 | -
ASPO6: L-aspartate oxidase | L-aspartate(1-) + O2 => Hydrogen peroxide + proton + Iminoaspartate | cytosol | 1.4.3.16 | g.2602.peg.308 | -
ASPO7: L-aspartate oxidase | L-aspartate(1-) + FMN => Reduced FMN + proton + Iminoaspartate | cytosol | - | 596315.3.peg.1651 | -
NADK: NAD Kinase | ATP + Nicotinamide adenine dinucleotide => ADP + proton + Nicotinamide adenine dinucleotide phosphate | cytosol | 2.7.1.23 | g.2602.peg.1376 | -
NADK2: NAD kinase (dTTP) | dTTP + Nicotinamide adenine dinucleotide => dTDP + proton + Nicotinamide adenine dinucleotide phosphate | cytosol | 2.7.1.23 | g.2602.peg.1376 | -
NADN: NAD Nucleosidase | Water + Nicotinamide adenine dinucleotide => ADPribose + proton + Nicotinamide | cytosol | 3.2.2.5, 3.2.2.6, 3.5.1.- | - | -
NNAM: nicotinamidase | Water + Nicotinamide => Nicotinate + Ammonium | cytosol | 3.5.1.19 | - | -
PNP: Purine-Nucleoside Phosphorylase | hydrogenphosphate + N-Ribosylnicotinamide <=> proton + Nicotinamide + alpha-D-Ribose 1-phosphate | cytosol | 2.4.2, 2.4.2.1 | g.2602.peg.270 or g.2602.peg.1434 | -
NMNAT: nicotinamide-nucleotide adenylyltransferase | ATP + proton + NMN => Nicotinamide adenine dinucleotide + Diphosphate | cytosol | 2.7.7.1, 2.7.7.18 | g.2602.peg.1062 | -
NMNPH: NMN phosphatase | ADP + proton + NMN => ATP + N-Ribosylnicotinamide | cytosol | - | g.2602.peg.93 | -